Path2Models BMID000000141170: D-Alanine metabolism
Organism: Vibrio parahaemolyticus serotype O3:K6 (strain RIMD 2210633)
2 reactions and 7 genes.
The model assigns no subsystems; reactions are grouped by the KEGG pathway of their KEGG reaction, so a group may be only a fragment of its pathway. Arrows are two-way because the pipeline did not curate directions.

1. D-alanine:D-alanine ligase (ADP-forming) (MNXR614_i), EC 6.3.2.4
   H(+) + D-alanyl-D-alanine + ADP + phosphate ⇌ 2 D-alanine zwitterion + ATP  (intracellular)
   Genes: VP_RS19420 or MetaCyc_GHK4_4119_MONOMER

2. alanine racemase (MNXR626_i), EC 5.1.1.1
   D-alanine zwitterion ⇌ L-alanine zwitterion  (intracellular)
   Genes: VP2734 or alr or alr or MetaCyc_GHK4_4238_MONOMER or MetaCyc_GHK4_2828_MONOMER or MetaCyc_GHK4_2955_MONOMER

Genes: VP_RS19420, MetaCyc_GHK4_4119_MONOMER, VP2734, alr, MetaCyc_GHK4_4238_MONOMER, MetaCyc_GHK4_2828_MONOMER, MetaCyc_GHK4_2955_MONOMER